AGORA2 Enterococcus faecium UAA1022: Lysine metabolism
Organism: Enterococcus faecium UAA1022
7 reactions and 6 genes.

- L-Aspartate 4-semialdehyde + Pyruvate <=> 4-hydroxy-tetrahydrodipicolinate + H2O + H+ in the cytosol. 4-hydroxy-tetrahydrodipicolinate synthase, encoded by 1158548.3.2180.peg.
- 4-hydroxy-tetrahydrodipicolinate + H+ + NADH <=> H2O + NAD+ + 2,3,4,5-Tetrahydrodipicolinate in the cytosol. 4-hydroxy-tetrahydrodipicolinate reductase, encoded by 1158548.3.2179.peg.
- L-glutamate + H2O + H+ + 2,3,4,5-Tetrahydrodipicolinate => LL-2,6-Diaminoheptanedioate + 2-Oxoglutarate in the cytosol. L,L-diaminopimelate aminotransferase (irreversible), encoded by 1158548.3.2178.peg.
- LL-2,6-Diaminoheptanedioate <=> meso-2,6-Diaminoheptanedioate in the cytosol. diaminopimelate epimerase (EC 5.1.1.7), encoded by U9S_RS13865.
- 2-Oxoglutarate + N6-Acetyl-LL-2,6-diaminoheptanedioate <=> N Acetyl L 2 amino 6 oxopimelate + L-glutamate in the cytosol. Acetyl-L,L-diaminopimelate aminotransferase (EC 2.6.1.-), encoded by 1158548.3.2175.peg.
- H2O + N6-Acetyl-LL-2,6-diaminoheptanedioate => LL-2,6-Diaminoheptanedioate + Acetate in the cytosol. N-acetyl-L,L-diaminopimelate deacetylase irreversible, encoded by 1158548.3.2181_17.peg.
- H+ + L-lysine => 1,5-Diaminopentane + CO2 in the cytosol. lysine decarboxylase (EC 4.1.1.18), no gene assigned.